One subsystem of Lactobacillus reuteri strain KLR3005 (Tjmoutinho/Lactobacillus), a genome-scale metabolic model of Limosilactobacillus reuteri: 16 reactions and 20 genes.
The model file names no subsystems; reactions are grouped by the subsystem or pathway that their identifiers have in BiGG, VMH, KEGG or MetaCyc, so a group may be only a fragment of its pathway.

1. ATP:D-ribulose 5-phosphotransferase, EC 2.7.1.16, 2.7.1.47
   ATP + D-Ribulose <-> ADP + H+ + D-Ribulose5-phosphate  (cytosol)
   Genes: 1598_._302_._peg_._1351 or 1598_._302_._peg_._1434

2. D-xylose aldose-ketose-isomerase, EC 5.3.1.5
   Xylose <-> D-Lyxulose  (cytosol)
   Genes: 1598_._302_._peg_._1820 or 1598_._302_._peg_._1049

3. ATP:D-xylulose 5-phosphotransferase, EC 2.7.1.17
   ATP + D-Lyxulose <-> ADP + H+ + D-Xylulose5-phosphate  (cytosol)
   Genes: 1598_._302_._peg_._1821

4. L-ribulose-5-phosphate 4-epimerase, EC 5.1.3.4
   L-ribulose-5-phosphate <-> D-Xylulose5-phosphate  (cytosol)
   Genes: 1598_._302_._peg_._1352

5. UTP:alpha-D-glucose-1-phosphate uridylyltransferase, EC 2.7.7.9
   UTP + Glucose-1-phosphate <-> PPi + UDP-glucose  (cytosol)
   Genes: 1598_._302_._peg_._489

6. D-Galacturonate aldose-ketose-isomerase, EC 5.3.1.12
   D-Galacturonate <-> D-Tagaturonate  (cytosol)
   Genes: 1598_._302_._peg_._631 or 1598_._302_._peg_._645

7. D-Altronate:NAD+ 3-oxidoreductase, EC 1.1.1.58
   NAD + D-Altronate <-> NADH + H+ + D-Tagaturonate  (cytosol)
   Genes: 1598_._302_._peg_._634

8. D-Mannonate:NAD+ 5-oxidoreductase, EC 1.1.1.57
   NAD + D-Mannonate <-> NADH + H+ + D-Fructuronate  (cytosol)
   Genes: 1598_._302_._peg_._642

9. D-glucuronate aldose-ketose-isomerase, EC 5.3.1.12
   Glucuronate <-> D-Fructuronate  (cytosol)
   Genes: 1598_._302_._peg_._631 or 1598_._302_._peg_._645

10. L-Arabitol:NADP+ 1-oxidoreductase, EC 1.1.1.21
   NADP + L-Lyxitol <-> NADPH + H+ + L-Arabinose  (cytosol)
   Genes: 1598_._302_._peg_._1126 or 1598_._302_._peg_._1355 or 1598_._302_._peg_._628 or 1598_._302_._peg_._936

11. L-Arabinose aldose-ketose-isomerase, EC 5.3.1.4
   L-Arabinose <-> L-Ribulose  (cytosol)
   Genes: 1598_._302_._peg_._1353

12. ATP:L-ribulose 5-phosphotransferase, EC 2.7.1.16
   ATP + L-Ribulose <-> ADP + H+ + L-ribulose-5-phosphate  (cytosol)
   Genes: 1598_._302_._peg_._1351

13. L-ribulose-5-phosphate 3-epimerase, EC 5.-.-.-, 5.1.3.1, 5.1.3.22
   L-ribulose-5-phosphate <-> L-Xylulose 5-phosphate  (cytosol)
   Genes: 1598_._302_._peg_._1598

14. D-mannonate hydro-lyase, EC 4.2.1.8
   D-Mannonate -> H2O + 2-keto-3-deoxygluconate  (cytosol)
   Genes: 1598_._302_._peg_._643

15. 2-Dehydro-3-deoxy-D-gluconate:NAD+ 5-oxidoreductase, EC 1.1.1.125, 1.1.1.127
   NAD + 2-keto-3-deoxygluconate <-> NADH + H+ + 2,5-Diketo-3-deoxy-D-gluconate  (cytosol)
   Genes: 1598_._302_._peg_._647 or 1598_._302_._peg_._647

16. L-xylulose 1-phosphate glycolaldehyde-lyase (glycerone-phosphate-forming), EC 4.1.2.19
   L-Xylulose 1-phosphate <-> Glycerone-phosphate + Glycolaldehyde  (cytosol)
   Genes: 1598_._302_._peg_._1017

Subsystem: Pentose and glucuronate interconversions